GCA_000011065.1 (dienerlab/2026_strain_course): conversion of succinate to propanoate
Organism: an organism or community that the file does not name
4 reactions and 9 genes.

- L-methylmalonyl-CoA <=> Succinyl-CoA in the cytosol. (R)-Methylmalonyl-CoA CoA-carbonylmutase (EC 5.4.99.2), encoded by AE015928_1_2147. KEGG R00833; MetaNetX MNXR101661.
- Succinate + Propionyl-CoA <=> Succinyl-CoA + Propionate in the cytosol. Propanoyl-CoA: succinate CoA-transferase (EC 2.8.3.27), encoded by AE015928_1_3271. MetaNetX MNXR123152.
- Methylmalonyl-CoA => CO2 + Propionyl-CoA in the cytosol. Methylmalonyl-CoA carboxy-lyase (EC 4.1.1.9), encoded by ((AE015928_1_1487 or AE015928_1_1729 or AE015928_1_1966) and (AE015928_1_1732 or AE015928_1_1739)) or AE015928_1_2842 or AE015928_1_3443. KEGG R05373; MetaNetX MNXR109524.
- H+ + L-methylmalonyl-CoA => CO2 + Propionyl-CoA in the cytosol. methylmalonyl-CoA carboxy-lyase (EC 4.1.1.9), encoded by ((AE015928_1_1487 or AE015928_1_1729 or AE015928_1_1966) and (AE015928_1_1732 or AE015928_1_1739)) or AE015928_1_2842 or AE015928_1_3443.